One subsystem of AGORA2 Acinetobacter baumannii ABIsac ColiR, a genome-scale metabolic model of Acinetobacter baumannii ABIsac ColiR, version 2.01: 302 reactions (part 2 of 2).

reaction | equation | compartment | EC | gene rule | PMID
Glycylproline diffusion extracellular to periplasm | Glycylproline [extracellular space] <-> Glycylproline [periplasm] | several | - | - | -
Glycyl-L-proline transport via ABC system, periplasmatic | ATP [cytosol] + Glycylproline [periplasm] + H2O [cytosol] -> ADP [cytosol] + Glycylproline [cytosol] + H+ [cytosol] + phosphate [cytosol] | several | - | - | -
Glycyl-L-tyrosine diffusion extracellular to periplasm | Glycyl-L-tyrosine [extracellular space] <-> Glycyl-L-tyrosine [periplasm] | several | - | - | -
Glycyl-L-tyrosine transport via ABC system, periplasmatic | ATP [cytosol] + Glycyl-L-tyrosine [periplasm] + H2O [cytosol] -> ADP [cytosol] + Glycyl-L-tyrosine [cytosol] + H+ [cytosol] + phosphate [cytosol] | several | - | - | -
Glycine diffusion extracellular to periplasm | Glycine [extracellular space] <-> Glycine [periplasm] | several | - | - | -
Glycine Reversible Transport via Proton Symport, periplasmatic | Glycine [periplasm] + H+ [periplasm] <-> Glycine [cytosol] + H+ [cytosol] | several | - | - | -
Water diffusion extracellular to periplasm | H2O [extracellular space] <-> H2O [periplasm] | several | - | - | -
H2O Transport via Diffusion, periplasmatic | H2O [periplasm] <-> H2O [cytosol] | several | - | - | -
Malonate diffusion extracellular to periplasm | Malonate [extracellular space] <-> Malonate [periplasm] | several | - | - | -
Transport of malonate [extraorganism-cytosol](secondary symport), periplasmatic | Malonate [periplasm] + Sodium [periplasm] <-> Malonate [cytosol] + Sodium [cytosol] | several | - | - | -
Hexadecanoate (n-C16:0) diffusion extracellular to periplasm | Hexadecanoate (n-C16:0) [extracellular space] <-> Hexadecanoate (n-C16:0) [periplasm] | several | - | - | -
Hexadecanoate transport via proton symport, periplasmatic | H+ [periplasm] + Hexadecanoate (n-C16:0) [periplasm] -> H+ [cytosol] + Hexadecanoate (n-C16:0) [cytosol] | several | - | - | -
hexanesulfonate diffusion extracellular to periplasm | hexanesulfonate [extracellular space] <-> hexanesulfonate [periplasm] | several | - | - | -
hexanesulfonate transport via ABC system, periplasmatic | ATP [cytosol] + H2O [cytosol] + hexanesulfonate [periplasm] -> ADP [cytosol] + H+ [cytosol] + hexanesulfonate [cytosol] + phosphate [cytosol] | several | - | - | -
Mercury (Hg+2) ABC transporter, periplasmatic | ATP [cytosol] + H2O [cytosol] + Hg2+ [cytosol] -> ADP [cytosol] + H+ [cytosol] + Hg2+ [periplasm] + phosphate [cytosol] | several | - | - | -
Hg2+ diffusion extracellular to periplasm | Hg2+ [extracellular space] <-> Hg2+ [periplasm] | several | - | - | -
L-histidine diffusion extracellular to periplasm | L-histidine [extracellular space] <-> L-histidine [periplasm] | several | - | - | -
Transport of L-Histidine by Y+ Transporter, periplasmatic | L-histidine [cytosol] <-> L-histidine [periplasm] | several | - | - | -
L-histidine transport via ABC system, periplasmatic | ATP [cytosol] + H2O [cytosol] + L-histidine [periplasm] -> ADP [cytosol] + H+ [cytosol] + L-histidine [cytosol] + phosphate [cytosol] | several | 3.6.3.21 | - | -
L histidine transport in via proton symport, periplasmatic | H+ [periplasm] + L-histidine [periplasm] -> H+ [cytosol] + L-histidine [cytosol] | several | - | - | -
proton diffusion extracellular to periplasm | H+ [extracellular space] <-> H+ [periplasm] | several | - | - | -
L-isoleucine diffusion extracellular to periplasm | L-isoleucine [extracellular space] <-> L-isoleucine [periplasm] | several | - | - | -
L-isoleucine reversible transport via proton symport, periplasmatic | H+ [periplasm] + L-isoleucine [periplasm] <-> H+ [cytosol] + L-isoleucine [cytosol] | several | - | - | -
Isethionic acid diffusion extracellular to periplasm | Isethionic acid [extracellular space] <-> Isethionic acid [periplasm] | several | - | - | -
isethionate transport via ABC system, periplasmatic | ATP [cytosol] + H2O [cytosol] + Isethionic acid [periplasm] -> ADP [cytosol] + H+ [cytosol] + Isethionic acid [cytosol] + phosphate [cytosol] | several | - | - | -
D-lactate diffusion extracellular to periplasm | D-lactate [extracellular space] <-> D-lactate [periplasm] | several | - | - | -
D-Lactate Transport via Proton Symport, periplasmatic | H+ [periplasm] + D-lactate [periplasm] <-> H+ [cytosol] + D-lactate [cytosol] | several | - | - | -
L-lactate diffusion extracellular to periplasm | L-lactate [extracellular space] <-> L-lactate [periplasm] | several | - | - | -
L-Lactate Reversible Transport via Proton Symport, periplasmatic | H+ [periplasm] + L-lactate [periplasm] <-> H+ [cytosol] + L-lactate [cytosol] | several | - | - | -
L-cysteate(1-) diffusion extracellular to periplasm | L-cysteate(1-) [extracellular space] <-> L-cysteate(1-) [periplasm] | several | - | - | -
L-cysteate transport via ABC system, periplasmatic | L-cysteate(1-) [periplasm] + ATP [cytosol] + H2O [cytosol] -> L-cysteate(1-) [cytosol] + ADP [cytosol] + H+ [cytosol] + phosphate [cytosol] | several | - | - | -
L-leucine diffusion extracellular to periplasm | L-leucine [extracellular space] <-> L-leucine [periplasm] | several | - | - | -
L-leucine reversible transport via proton symport, periplasmatic | H+ [periplasm] + L-leucine [periplasm] <-> H+ [cytosol] + L-leucine [cytosol] | several | - | - | -
L-lysine diffusion extracellular to periplasm | L-lysine [extracellular space] <-> L-lysine [periplasm] | several | - | - | -
L-lysine transport out via proton antiport (cytoplasm to extracellular), periplasmatic | H+ [periplasm] + L-lysine [cytosol] -> H+ [cytosol] + L-lysine [periplasm] | several | - | - | -
Maltose diffusion extracellular to periplasm | Maltose [extracellular space] <-> Maltose [periplasm] | several | - | - | -
maltose transport via PEP:Pyr PTS, periplasmatic | Maltose [periplasm] + Phosphoenolpyruvate [cytosol] -> Maltose 6-phosphate [cytosol] + Pyruvate [cytosol] | several | - | - | -
(S)-malate(2-) diffusion extracellular to periplasm | L-malate [extracellular space] <-> L-malate [periplasm] | several | - | - | -
Malate transport via proton symport (2 H), periplasmatic | 2 H+ [periplasm] + L-malate [periplasm] -> 2 H+ [cytosol] + L-malate [cytosol] | several | - | - | -
L-malate reversible transport via proton symport, periplasmatic | H+ [periplasm] + L-malate [periplasm] <-> H+ [cytosol] + L-malate [cytosol] | several | - | - | -
D-Mannose diffusion extracellular to periplasm | D-Mannose [extracellular space] <-> D-Mannose [periplasm] | several | - | - | -
D-mannose transport via PEP:Pyr PTS, periplasmatic | D-Mannose [periplasm] + Phosphoenolpyruvate [cytosol] -> D-Mannose 6-phosphate [cytosol] + Pyruvate [cytosol] | several | - | - | -
methanol diffusion extracellular to periplasm | methanol [extracellular space] <-> methanol [periplasm] | several | - | - | -
Methanol Diffusion, periplasmatic | methanol [periplasm] <-> methanol [cytosol] | several | - | - | -
L-methionyl-L-alanine diffusion extracellular to periplasm | L-methionyl-L-alanine [extracellular space] <-> L-methionyl-L-alanine [periplasm] | several | - | - | -
L-methionyl-L-alanine transport via ABC system, periplasmatic | ATP [cytosol] + H2O [cytosol] + L-methionyl-L-alanine [periplasm] -> ADP [cytosol] + H+ [cytosol] + L-methionyl-L-alanine [cytosol] + phosphate [cytosol] | several | - | - | -
L-methionine-R-sulfoxide diffusion extracellular to periplasm | L-methionine-R-sulfoxide [extracellular space] <-> L-methionine-R-sulfoxide [periplasm] | several | - | - | -
L-methionine R-oxide transport via ABC system, periplasmatic | ATP [cytosol] + H2O [cytosol] + L-methionine-R-sulfoxide [periplasm] -> ADP [cytosol] + H+ [cytosol] + L-methionine-R-sulfoxide [cytosol] + phosphate [cytosol] | several | - | - | -
L-Methionine Sulfoxide diffusion extracellular to periplasm | L-Methionine Sulfoxide [extracellular space] <-> L-Methionine Sulfoxide [periplasm] | several | - | - | -
L-methionine S-oxide transport via ABC system, periplasmatic | ATP [cytosol] + H2O [cytosol] + L-Methionine Sulfoxide [periplasm] -> ADP [cytosol] + H+ [cytosol] + L-Methionine Sulfoxide [cytosol] + phosphate [cytosol] | several | - | - | -
D-Methionine diffusion extracellular to periplasm | D-Methionine [extracellular space] <-> D-Methionine [periplasm] | several | - | - | -
D-methionine transport via ABC system, periplasmatic | ATP [cytosol] + H2O [cytosol] + D-Methionine [periplasm] -> ADP [cytosol] + H+ [cytosol] + D-Methionine [cytosol] + phosphate [cytosol] | several | - | - | -
L-methionine diffusion extracellular to periplasm | L-methionine [extracellular space] <-> L-methionine [periplasm] | several | - | - | -
L-methionine transport via ABC system, periplasmatic | ATP [cytosol] + H2O [cytosol] + L-methionine [periplasm] -> ADP [cytosol] + H+ [cytosol] + L-methionine [cytosol] + phosphate [cytosol] | several | - | - | -
magnesium diffusion extracellular to periplasm | magnesium [extracellular space] <-> magnesium [periplasm] | several | - | - | -
magnesium transport via ABC system, periplasmatic | ATP [cytosol] + H2O [cytosol] + magnesium [periplasm] -> ADP [cytosol] + H+ [cytosol] + magnesium [cytosol] + phosphate [cytosol] | several | - | - | -
magnesium transport in/out via permease (no H+), periplasmatic | magnesium [cytosol] <-> magnesium [periplasm] | several | - | - | -
Menaquinone Secretion/ Uptake (Menaquinone 8), periplasmatic | Menaquinone 8 [cytosol] <-> Menaquinone 8 [periplasm] | several | - | - | -
Menaquinone 8 diffusion extracellular to periplasm | Menaquinone 8 [extracellular space] <-> Menaquinone 8 [periplasm] | several | - | - | -
Mn2+ diffusion extracellular to periplasm | Mn2+ [extracellular space] <-> Mn2+ [periplasm] | several | - | - | -
manganese transport in via proton symport, periplasmatic | H+ [periplasm] + Mn2+ [periplasm] -> H+ [cytosol] + Mn2+ [cytosol] | several | - | - | -
D-Mannitol diffusion extracellular to periplasm | D-Mannitol [extracellular space] <-> D-Mannitol [periplasm] | several | - | - | -
mannitol transport via PEP:Pyr PTS, periplasmatic | D-Mannitol [periplasm] + Phosphoenolpyruvate [cytosol] -> D-Mannitol 1-phosphate [cytosol] + Pyruvate [cytosol] | several | - | - | -
3-(n-Morpholino)Propanesulfonic Acid diffusion extracellular to periplasm | 3-(n-Morpholino)Propanesulfonic Acid [extracellular space] <-> 3-(n-Morpholino)Propanesulfonic Acid [periplasm] | several | - | - | -
MOPS transport via ABC system, periplasmatic | ATP [cytosol] + H2O [cytosol] + 3-(n-Morpholino)Propanesulfonic Acid [periplasm] -> ADP [cytosol] + H+ [cytosol] + 3-(n-Morpholino)Propanesulfonic Acid [cytosol] + phosphate [cytosol] | several | - | - | -
methanesulfonate diffusion extracellular to periplasm | methanesulfonate [extracellular space] <-> methanesulfonate [periplasm] | several | - | - | -
methanesulfonate transport via ABC system (periplasm), periplasmatic | ATP [cytosol] + H2O [cytosol] + methanesulfonate [periplasm] -> ADP [cytosol] + H+ [cytosol] + methanesulfonate [cytosol] + phosphate [cytosol] | several | - | - | -
Sodium diffusion extracellular to periplasm | Sodium [extracellular space] <-> Sodium [periplasm] | several | - | - | -
Nicotinate diffusion extracellular to periplasm | Nicotinate [extracellular space] <-> Nicotinate [periplasm] | several | - | - | -
Uptake of Nicotinic Acid , periplasmatic | Nicotinate [periplasm] -> Nicotinate [cytosol] | several | - | - | -
Nitrosochloramphenicol diffusion extracellular to periplasm | Nitrosochloramphenicol [extracellular space] <-> Nitrosochloramphenicol [periplasm] | several | - | - | -
Nitrosochloramphenicol transport, reversible, hypothetical reaction, periplasmatic | Nitrosochloramphenicol [periplasm] <-> Nitrosochloramphenicol [cytosol] | several | - | - | -
Transport of Ammonium ion, periplasmatic | Ammonium [periplasm] <-> Ammonium [cytosol] | several | - | - | -
Ammonium diffusion extracellular to periplasm | Ammonium [extracellular space] <-> Ammonium [periplasm] | several | - | - | -
Nitrite diffusion extracellular to periplasm | Nitrite [extracellular space] <-> Nitrite [periplasm] | several | - | - | -
Nitrate diffusion extracellular to periplasm | Nitrate [extracellular space] <-> Nitrate [periplasm] | several | - | - | -
nitrate transport via ABC system, periplasmatic | ATP [cytosol] + H2O [cytosol] + Nitrate [periplasm] -> ADP [cytosol] + H+ [cytosol] + Nitrate [cytosol] + phosphate [cytosol] | several | 3.6.3.26 | - | -
nitrate transport in via proton symport, periplasmatic | H+ [periplasm] + Nitrate [periplasm] -> H+ [cytosol] + Nitrate [cytosol] | several | - | - | -
Nitrazepam, Benzalin, Neozepam diffusion extracellular to periplasm | Nitrazepam, Benzalin, Neozepam [extracellular space] <-> Nitrazepam, Benzalin, Neozepam [periplasm] | several | - | - | -
Nitrazepam transport, reversible, hypothetical reaction, periplasmatic | Nitrazepam, Benzalin, Neozepam [periplasm] <-> Nitrazepam, Benzalin, Neozepam [cytosol] | several | - | - | -
O2 transport in via diffusion, periplasmatic | O2 [periplasm] -> O2 [cytosol] | several | - | - | -
O2 diffusion extracellular to periplasm | O2 [extracellular space] <-> O2 [periplasm] | several | - | - | -
octadecanoate (n-C18:0) diffusion extracellular to periplasm | octadecanoate (n-C18:0) [extracellular space] <-> octadecanoate (n-C18:0) [periplasm] | several | - | - | -
Octadecanoate transport via proton symport, periplasmatic | H+ [periplasm] + octadecanoate (n-C18:0) [periplasm] -> H+ [cytosol] + octadecanoate (n-C18:0) [cytosol] | several | - | - | -
Oxalate secretion by diffusion, periplasmatic | oxalate(2-) [cytosol] -> oxalate(2-) [periplasm] | several | - | - | -
oxalate(2-) diffusion extracellular to periplasm | oxalate(2-) [extracellular space] <-> oxalate(2-) [periplasm] | several | - | - | -
phenylacetate diffusion extracellular to periplasm | phenylacetate [extracellular space] <-> phenylacetate [periplasm] | several | - | - | -
phenylacetate transport in via proton symporter, periplasmatic | H+ [periplasm] + phenylacetate [periplasm] <-> H+ [cytosol] + phenylacetate [cytosol] | several | - | - | -
Lead diffusion extracellular to periplasm | Lead [extracellular space] <-> Lead [periplasm] | several | - | - | -
Lead (Pb+2) ABC transporter, periplasmatic | ATP [cytosol] + H2O [cytosol] + Lead [cytosol] -> ADP [cytosol] + H+ [cytosol] + Lead [periplasm] + phosphate [cytosol] | several | - | - | -
Protoheme diffusion extracellular to periplasm | Protoheme [extracellular space] <-> Protoheme [periplasm] | several | - | - | -
Heme transport via ABC system, periplasmatic | ATP [cytosol] + H2O [cytosol] + Protoheme [periplasm] -> ADP [cytosol] + H+ [cytosol] + Protoheme [cytosol] + phosphate [cytosol] | several | - | - | -
L-phenylalanine diffusion extracellular to periplasm | L-phenylalanine [extracellular space] <-> L-phenylalanine [periplasm] | several | - | - | -
L-phenylalanine transport via proton symport, periplasmatic | H+ [periplasm] + L-phenylalanine [periplasm] -> H+ [cytosol] + L-phenylalanine [cytosol] | several | - | - | -
Transport of L-Phenylalanine  via Diffusion, periplasmatic | L-phenylalanine [periplasm] <-> L-phenylalanine [cytosol] | several | - | - | -
keto-phenylpyruvate diffusion extracellular to periplasm | keto-phenylpyruvate [extracellular space] <-> keto-phenylpyruvate [periplasm] | several | - | - | -
Phenylpyruvate transport in via proton symport reversible, periplasmatic | H+ [periplasm] + keto-phenylpyruvate [periplasm] <-> H+ [cytosol] + keto-phenylpyruvate [cytosol] | several | - | - | -
Pimelate diffusion extracellular to periplasm | Pimelate [extracellular space] <-> Pimelate [periplasm] | several | - | - | -
pimelate transport via diffusion, reversible, periplasmatic | Pimelate [periplasm] <-> Pimelate [cytosol] | several | - | - | -
phosphate transport via ABC system, periplasmatic | ATP [cytosol] + H2O [cytosol] + phosphate [periplasm] -> ADP [cytosol] + H+ [cytosol] + 2 phosphate [cytosol] | several | - | - | -
PIt6b irreversible, periplasmatic | H+ [periplasm] + phosphate [periplasm] -> H+ [cytosol] + phosphate [cytosol] | several | - | - | -
PIt7ir, periplasmatic | 3 Sodium [periplasm] + phosphate [periplasm] -> 3 Sodium [cytosol] + phosphate [cytosol] | several | - | - | -
hydrogenphosphate diffusion extracellular to periplasm | phosphate [extracellular space] <-> phosphate [periplasm] | several | - | - | -
(R)-Pantothenate diffusion extracellular to periplasm | (R)-Pantothenate [extracellular space] <-> (R)-Pantothenate [periplasm] | several | - | - | -
Pantothenate sodium symporter, periplasmatic | Sodium [periplasm] + (R)-Pantothenate [periplasm] -> Sodium [cytosol] + (R)-Pantothenate [cytosol] | several | - | - | -
Diphosphate export via proton symport, periplasmatic | H+ [cytosol] + Diphosphate [cytosol] -> H+ [periplasm] + Diphosphate [periplasm] | several | - | - | -
Diphosphate diffusion extracellular to periplasm | Diphosphate [extracellular space] <-> Diphosphate [periplasm] | several | - | - | -
L-proline diffusion extracellular to periplasm | L-proline [extracellular space] <-> L-proline [periplasm] | several | - | - | -
Transport of Proline via Pat4, periplasmatic | L-proline [periplasm] <-> L-proline [cytosol] | several | - | - | -
L-proline transport via ABC system, periplasmatic | ATP [cytosol] + H2O [cytosol] + L-proline [periplasm] -> ADP [cytosol] + H+ [cytosol] + phosphate [cytosol] + L-proline [cytosol] | several | - | - | -
L proline transport in via proton symport, periplasmatic | H+ [periplasm] + L-proline [periplasm] -> H+ [cytosol] + L-proline [cytosol] | several | - | - | -
Na+/Proline-L Symporter, periplasmatic | Sodium [periplasm] + L-proline [periplasm] -> Sodium [cytosol] + L-proline [cytosol] | several | - | - | -
Riboflavin diffusion extracellular to periplasm | Riboflavin [extracellular space] <-> Riboflavin [periplasm] | several | - | - | -
riboflavin transport in via proton symport reversible, periplasmatic | H+ [periplasm] + Riboflavin [periplasm] <-> H+ [cytosol] + Riboflavin [cytosol] | several | - | - | -
Salicin diffusion extracellular to periplasm | Salicin [extracellular space] <-> Salicin [periplasm] | several | - | - | -
salicin transport via PEP:Pyr PTS, periplasmatic | Phosphoenolpyruvate [cytosol] + Salicin [periplasm] -> Pyruvate [cytosol] + Salicin 6-phosphate [cytosol] | several | - | - | -
D-glucitol diffusion extracellular to periplasm | D-glucitol [extracellular space] <-> D-glucitol [periplasm] | several | - | - | -
D sorbitol transport via PEPPyr PTS, periplasmatic | Phosphoenolpyruvate [cytosol] + D-glucitol [periplasm] -> Pyruvate [cytosol] + D-Sorbitol 6-phosphate [cytosol] | several | - | - | -
D-serine diffusion extracellular to periplasm | D-serine [extracellular space] <-> D-serine [periplasm] | several | - | - | -
d_Serine transport via proton symport, periplasmatic | H+ [periplasm] + D-serine [periplasm] <-> H+ [cytosol] + D-serine [cytosol] | several | - | - | -
L-serine diffusion extracellular to periplasm | L-serine [extracellular space] <-> L-serine [periplasm] | several | - | - | -
L-serine reversible transport via proton symport, periplasmatic | H+ [periplasm] + L-serine [periplasm] <-> H+ [cytosol] + L-serine [cytosol] | several | - | - | -
sulfate diffusion extracellular to periplasm | sulfate [extracellular space] <-> sulfate [periplasm] | several | - | - | -
sulfate transport in via proton symport, periplasmatic | H+ [periplasm] + sulfate [periplasm] <-> H+ [cytosol] + sulfate [cytosol] | several | - | - | -
sulfate transport via ABC system, periplasmatic | ATP [cytosol] + H2O [cytosol] + sulfate [periplasm] -> ADP [cytosol] + H+ [cytosol] + phosphate [cytosol] + sulfate [cytosol] | several | 3.6.3.25 | - | -
Spermidine diffusion extracellular to periplasm | Spermidine [extracellular space] <-> Spermidine [periplasm] | several | - | - | -
spermidine transport via ABC system, periplasmatic | ATP [cytosol] + H2O [cytosol] + Spermidine [periplasm] -> ADP [cytosol] + H+ [cytosol] + phosphate [cytosol] + Spermidine [cytosol] | several | 3.6.3.31 | - | -
Succinate diffusion extracellular to periplasm | Succinate [extracellular space] <-> Succinate [periplasm] | several | - | - | -
succinate transport via proton symport (2 H), periplasmatic | 2 H+ [periplasm] + Succinate [periplasm] -> 2 H+ [cytosol] + Succinate [cytosol] | several | - | - | -
Succinate transport via diffusion, periplasmatic | Succinate [cytosol] <-> Succinate [periplasm] | several | - | - | -
Sucrose diffusion extracellular to periplasm | Sucrose [extracellular space] <-> Sucrose [periplasm] | several | - | - | -
sucrose transport via PEP:Pyr PTS, periplasmatic | Phosphoenolpyruvate [cytosol] + Sucrose [periplasm] -> Pyruvate [cytosol] + Sucrose 6-phosphate [cytosol] | several | - | - | -
sulfoacetate diffusion extracellular to periplasm | sulfoacetate [extracellular space] <-> sulfoacetate [periplasm] | several | - | - | -
sulfoacetate transport via ABC system, periplasmatic | ATP [cytosol] + H2O [cytosol] + sulfoacetate [periplasm] -> ADP [cytosol] + H+ [cytosol] + phosphate [cytosol] + sulfoacetate [cytosol] | several | - | - | -
Taurine diffusion extracellular to periplasm | Taurine [extracellular space] <-> Taurine [periplasm] | several | - | - | -
taurine transport via ABC system, periplasmatic | ATP [cytosol] + H2O [cytosol] + Taurine [periplasm] -> ADP [cytosol] + H+ [cytosol] + phosphate [cytosol] + Taurine [cytosol] | several | 3.6.3.36 | - | -
Thiamin diffusion extracellular to periplasm | Thiamin [extracellular space] <-> Thiamin [periplasm] | several | - | - | -
Thiamine Transport in via Proton Antiport, periplasmatic | H+ [cytosol] + Thiamin [periplasm] <-> H+ [periplasm] + Thiamin [cytosol] | several | - | - | -
Trehalose diffusion extracellular to periplasm | Trehalose [extracellular space] <-> Trehalose [periplasm] | several | - | - | -
trehalose transport via PEP:Pyr PTS, periplasmatic | Phosphoenolpyruvate [cytosol] + Trehalose [periplasm] -> Pyruvate [cytosol] + alpha,alpha-Trehalose 6-phosphate [cytosol] | several | 2.7.1.69 | - | -
L-tryptophan diffusion extracellular to periplasm | L-tryptophan [extracellular space] <-> L-tryptophan [periplasm] | several | - | - | -
L-tryptophan reversible transport via proton symport, periplasmatic | H+ [periplasm] + L-tryptophan [periplasm] <-> H+ [cytosol] + L-tryptophan [cytosol] | several | - | - | -
thiosulfate(2-) diffusion extracellular to periplasm | thiosulfate(2-) [extracellular space] <-> thiosulfate(2-) [periplasm] | several | - | - | -
thiosulfate transport via ABC system, periplasmatic | ATP [cytosol] + H2O [cytosol] + thiosulfate(2-) [periplasm] -> ADP [cytosol] + H+ [cytosol] + phosphate [cytosol] + thiosulfate(2-) [cytosol] | several | 3.6.3.25 | - | -
tetradecanoate (n-C14:0) diffusion extracellular to periplasm | tetradecanoate (n-C14:0) [extracellular space] <-> tetradecanoate (n-C14:0) [periplasm] | several | - | - | -
Tetradecanoate transport via proton symport, periplasmatic | H+ [periplasm] + tetradecanoate (n-C14:0) [periplasm] -> H+ [cytosol] + tetradecanoate (n-C14:0) [cytosol] | several | - | - | -
L-tyrosine diffusion extracellular to periplasm | L-tyrosine [extracellular space] <-> L-tyrosine [periplasm] | several | - | - | -
L-tyrosine reversible transport via proton symport, periplasmatic | H+ [periplasm] + L-tyrosine [periplasm] <-> H+ [cytosol] + L-tyrosine [cytosol] | several | - | - | -
uracil diffusion extracellular to periplasm | uracil [extracellular space] <-> uracil [periplasm] | several | - | - | -
uracil transport in via proton symport, periplasmatic | H+ [periplasm] + uracil [periplasm] -> H+ [cytosol] + uracil [cytosol] | several | - | - | -
L-valine diffusion extracellular to periplasm | L-valine [extracellular space] <-> L-valine [periplasm] | several | - | - | -
L-valine reversible transport via proton symport, periplasmatic | H+ [periplasm] + L-valine [periplasm] <-> H+ [cytosol] + L-valine [cytosol] | several | - | - | -
Xanthine diffusion extracellular to periplasm | Xanthine [extracellular space] <-> Xanthine [periplasm] | several | - | - | -
xanthine transport in via proton symport, periplasmatic | H+ [periplasm] + Xanthine [periplasm] -> H+ [cytosol] + Xanthine [cytosol] | several | - | - | -

Subsystem: Transport, periplasmatic